One subsystem of Rectum.out.p_ctg.gfa.seq.fa.len.linear.fa.bin.1402 (ParkinsonLab/ChickenGIT_modeling), a genome-scale metabolic model of an organism or community that the file does not name: 11 reactions and 2 genes.

1. Adenosine:phosphate alpha-D-ribosyltransferase, EC 2.4.2.1
   Phosphate + Adenosine <-> Ribose 1-phosphate + Adenine  (cytosol)
   Genes: Rectum_out_p_ctg_gfa_seq_fa_len_linear_f_298642_299358

2. Deoxyadenosine:orthophosphate ribosyltransferase, EC 2.4.2.1
   Phosphate + Deoxyadenosine <-> Adenine + deoxyribose-1-phosphate  (cytosol)
   Genes: Rectum_out_p_ctg_gfa_seq_fa_len_linear_f_298642_299358

3. Deoxyguanosine:orthophosphate ribosyltransferase, EC 2.4.2.2, 2.4.2.4
   Phosphate + Deoxyguanosine <-> deoxyribose-1-phosphate + Guanine  (cytosol)
   Genes: Rectum_out_p_ctg_gfa_seq_fa_len_linear_f_298642_299358 or Rectum_out_p_ctg_gfa_seq_fa_len_linear_f_41309_42505

4. guanosine:phosphate alpha-D-ribosyltransferase, EC 2.4.2.1
   Phosphate + Guanosine <-> Ribose 1-phosphate + Guanine  (cytosol)
   Genes: Rectum_out_p_ctg_gfa_seq_fa_len_linear_f_298642_299358

5. inosine:phosphate alpha-D-ribosyltransferase, EC 2.4.2.1
   Phosphate + Inosine <-> Ribose 1-phosphate + HYXN  (cytosol)
   Genes: Rectum_out_p_ctg_gfa_seq_fa_len_linear_f_298642_299358

6. Deoxyinosine:orthophosphate ribosyltransferase, EC 2.4.2.2, 2.4.2.4
   Phosphate + Deoxyinosine <-> deoxyribose-1-phosphate + HYXN  (cytosol)
   Genes: Rectum_out_p_ctg_gfa_seq_fa_len_linear_f_298642_299358 or Rectum_out_p_ctg_gfa_seq_fa_len_linear_f_41309_42505

7. deoxyuridine:orthophosphate 2-deoxy-D-ribosyltransferase, EC 2.4.2.2, 2.4.2.4
   Phosphate + Deoxyuridine <-> Uracil + deoxyribose-1-phosphate  (cytosol)
   Genes: Rectum_out_p_ctg_gfa_seq_fa_len_linear_f_298642_299358 or Rectum_out_p_ctg_gfa_seq_fa_len_linear_f_41309_42505

8. purine-nucleoside:phosphate ribosyltransferase, EC 2.4.2.1
   Phosphate + Nebularine <-> Ribose 1-phosphate + Purine  (cytosol)
   Genes: Rectum_out_p_ctg_gfa_seq_fa_len_linear_f_298642_299358

9. N-Ribosylnicotinamide:orthophosphate ribosyltransferase, EC 2.4.2.1
   Phosphate + N-Ribosylnicotinamide -> H+ + Ribose 1-phosphate + Nicotinamide  (cytosol)
   Genes: Rectum_out_p_ctg_gfa_seq_fa_len_linear_f_298642_299358

10. Nicotinate D-ribonucleoside:orthophosphate ribosyltransferase, EC 2.4.2.1
   Phosphate + Nicotinate D-ribonucleoside -> H+ + Ribose 1-phosphate + Niacin  (cytosol)
   Genes: Rectum_out_p_ctg_gfa_seq_fa_len_linear_f_298642_299358

11. Xanthosine:orthophosphate ribosyltransferase, EC 2.4.2.1
   Phosphate + Xanthosine -> Ribose 1-phosphate + XAN  (cytosol)
   Genes: Rectum_out_p_ctg_gfa_seq_fa_len_linear_f_298642_299358

Subsystem: adenosine nucleotides degradation II